AGORA2 Faecalibacterium prausnitzii M21 2: Peptide metabolism
Organism: Faecalibacterium prausnitzii M21 2
18 reactions and 1 gene.

reaction | equation | compartment | EC | gene rule | PMID
ALAASP1c: Hydrolysis of L-alanyl-L-aspartate | L-alanyl-L-aspartate + H2O <=> L-alanine + L-aspartate | cytosol | 3.4.11.23 | g.1374.peg.2238 | -
ALAGLN1c: Hydrolysis of L-alanyl-L-glutamine | L-alanyl-L-glutamine + H2O <=> L-alanine + L-glutamine | cytosol | 3.4.11.23 | g.1374.peg.2238 | -
ALAGLU1c: Hydrolysis of L-alanyl-L-glutamate | L-alanyl-L-glutamate + H2O <=> L-alanine + L-glutamate | cytosol | 3.4.11.23 | g.1374.peg.2238 | -
ALAGLY1c: Hydrolysis of L-alanylglycine | L-alanylglycine + H2O <=> L-alanine + Glycine | cytosol | 3.4.11.23 | g.1374.peg.2238 | -
ALAHIS1c: Hydrolysis of L-alanyl-L-histidine | L-alanyl-L-histidine + H2O <=> L-alanine + L-histidine | cytosol | 3.4.11.23 | g.1374.peg.2238 | -
ALALEU1c: Hydrolysis of L-alanyl-L-leucine | L-alanyl-L-leucine + H2O <=> L-alanine + L-leucine | cytosol | 3.4.11.23 | g.1374.peg.2238 | -
ALATHR1c: Hydrolysis of L-alanyl-L-threonine | L-alanyl-L-threonine + H2O <=> L-alanine + L-threonine | cytosol | 3.4.11.23 | g.1374.peg.2238 | -
METALA1c: Hydrolysis of L-methionyl-L-alanine | H2O + L-methionyl-L-alanine <=> L-alanine + L-methionine | cytosol | 3.4.11.23 | g.1374.peg.2238 | -
GLYMET1c: Hydrolysis of Glycyl-L-methionine | Glycyl-L-methionine + H2O <=> Glycine + L-methionine | cytosol | 3.4.11.23 | g.1374.peg.2238 | -
GLYASN1c: Hydrolysis of Glycyl-L-asparagine | Glycyl-L-asparagine + H2O <=> L-asparagine + Glycine | cytosol | 3.4.11.23 | g.1374.peg.2238 | -
GLYASP1c: Hydrolysis of Glycyl-L-aspartate | Glycyl-L-aspartate + H2O <=> L-aspartate + Glycine | cytosol | 3.4.11.23 | g.1374.peg.2238 | -
GLYGLN1c: Hydrolysis of Glycyl-L-glutamine | Glycyl-L-glutamine + H2O <=> L-glutamine + Glycine | cytosol | 3.4.11.23 | g.1374.peg.2238 | -
GLYGLU1c: Hydrolysis of Glycyl-L-glutamate | Glycyl-L-glutamate + H2O <=> L-glutamate + Glycine | cytosol | 3.4.11.23 | g.1374.peg.2238 | -
GLYLEUHYDROc: Hydrolysis of Glycylleucine | Glycylleucine + H2O <=> Glycine + L-leucine | cytosol | 3.4.11.2 | g.1374.peg.2238 | -
GLYPHEHYc: Hydrolysis of Glycylphenylalanine | Glycylphenylalanine + H2O <=> Glycine + L-phenylalanine | cytosol | 3.4.11.2 | g.1374.peg.2238 | -
GLYPROPRO1c: Hydrolysis of Prolylglycine | Glycylproline + H2O <=> Glycine + L-proline | cytosol | 3.4.13.18 | g.1374.peg.2238 | -
GLYTYR1c: Hydrolysis of Glycyl-L-tyrosine | Glycyl-L-tyrosine + H2O <=> Glycine + L-tyrosine | cytosol | 3.4.11.23 | g.1374.peg.2238 | -
AMPTASEGC: Gly-Cys aminopeptidase | Gly-Cys + H2O => L-cysteine + Glycine | cytosol | - | g.1374.peg.2238 | -